sulfolipid synthesis, prokaryotic pathway in Arabidopsis thaliana
Subsystem of Model Exported from COBRA Toolbox (emilpaulitz/PCM), a genome-scale metabolic model of Arabidopsis thaliana. It holds 4 reactions and 4 genes.

reaction | equation | compartment | EC | gene rule | PMID
sulfoquinovosyl transferase | UDP-6-sulfoquinovose [chloroplast] + [GL0201] DG(18:1(9Z)/16:0), prokaryotic [chloroplastMembrane] + 8.64364 prot_Q8S4F6 [chloroplast] => Uridine diphosphate [chloroplast] + H+, proton [chloroplast] + [GL0501] SQDG(18:1(9Z)/16:0), prokaryotic [chloroplastMembrane] | several | 2.4.1.- | SQD2 [At5g01220] | -
omega-6 fatty acid desaturase, chloroplastic | O2, oxygen [chloroplast] + 2 H+, proton [chloroplast] + 2 Reduced ferredoxin [chloroplast] + [GL0501] SQDG(18:1(9Z)/16:0), prokaryotic [chloroplastMembrane] + 108.899 prot_P46312 [chloroplast] => 2 H2O, water [chloroplast] + 2 Oxidized ferredoxin [chloroplast] + [GL0501] SQDG(18:2(9Z,12Z)/16:0), prokaryotic [chloroplastMembrane] | several | 1.14.19.23 | FAD6 [At4g30950] | -
sn-2 acyl-lipid omega-3 desaturase, chloroplastic | O2, oxygen [chloroplast] + 2 H+, proton [chloroplast] + 2 Reduced ferredoxin [chloroplast] + [GL0501] SQDG(18:2(9Z,12Z)/16:0), prokaryotic [chloroplastMembrane] + 83.6176 prot_P46310 [chloroplast] => 2 H2O, water [chloroplast] + 2 Oxidized ferredoxin [chloroplast] + [GL0501] SQDG(18:3(9Z,12Z,15Z)/16:0), prokaryotic [chloroplastMembrane] | several | 1.14.19.35 | FAD7 [At3g11170] | -
sn-2 acyl-lipid omega-3 desaturase, chloroplastic | O2, oxygen [chloroplast] + 2 H+, proton [chloroplast] + 2 Reduced ferredoxin [chloroplast] + [GL0501] SQDG(18:2(9Z,12Z)/16:0), prokaryotic [chloroplastMembrane] + 81.9216 prot_P48622 [chloroplast] => 2 H2O, water [chloroplast] + 2 Oxidized ferredoxin [chloroplast] + [GL0501] SQDG(18:3(9Z,12Z,15Z)/16:0), prokaryotic [chloroplastMembrane] | several | 1.14.19.35 | FAD8 [At5g05580] | -